Beta oxidation of unsaturated fatty acids (n-7) (peroxisomal) in Homo sapiens
Subsystem of ecModel (SysBioChalmers/EnzymeConstrained_humanModels), a genome-scale metabolic model of Homo sapiens. It holds 9 reactions and 9 genes.

1. (arm)
   (13Z)-eicosenoyl-CoA + O2 -> pmet_HMR_3356  (peroxisome)
   Genes: ACOX3 or ACOX1

2. (No1)
   12.8601 prot_O15254 [extracellular] + pmet_HMR_3356 [peroxisome] -> H2O2 [peroxisome] + trans,cis-2,13-eicosadienoyl-CoA [peroxisome]
   Genes: ACOX3

3. (No1)
   H2O [peroxisome] + trans,cis-2,13-eicosadienoyl-CoA [peroxisome] + 1.5288e-07 prot_P40939 [extracellular] + 1.5288e-07 prot_Q08426 [extracellular] + 1.5288e-07 prot_P42126 [extracellular] + 1.5288e-07 prot_O75521 [extracellular] -> 3(S)-hydroxy-13-cis-eicosenoyl-CoA [peroxisome]
   Genes: HADHA and EHHADH and ECI1 and ECI2

4. (No1)
   3(S)-hydroxy-13-cis-eicosenoyl-CoA [peroxisome] + NAD+ [peroxisome] + 1.5288e-07 prot_Q08426 [extracellular] + 1.5288e-07 prot_P09110 [extracellular] + 1.5288e-07 prot_P51659 [extracellular] -> 3-oxo-13-cis-eicosenoyl-CoA [peroxisome] + H+ [peroxisome] + NADH [peroxisome]
   Genes: ACAA1 and EHHADH and HSD17B4

5. (No1)
   3-oxo-13-cis-eicosenoyl-CoA [peroxisome] + CoA [peroxisome] + 1.8769e-05 prot_P09110 [extracellular] + 1.8769e-05 prot_Q9ULV0 [extracellular] -> acetyl-CoA [peroxisome] + cis-vaccenoyl-CoA [peroxisome]
   Genes: ACAA1 and MYO5B

6. (arm)
   cis-vaccenoyl-CoA + O2 -> pmet_HMR_3360  (peroxisome)
   Genes: ACOX3 or ACOX1

7. (No1)
   12.8601 prot_O15254 [extracellular] + pmet_HMR_3360 [peroxisome] -> H2O2 [peroxisome] + trans,cis-octadeca-2,11-dienoyl-CoA [peroxisome]
   Genes: ACOX3

8. (No2)
   12.8601 prot_Q15067 [extracellular] + pmet_HMR_3360 [peroxisome] -> H2O2 [peroxisome] + trans,cis-octadeca-2,11-dienoyl-CoA [peroxisome]
   Genes: ACOX1

9. (No2)
   12.8601 prot_Q15067 [extracellular] + pmet_HMR_3356 [peroxisome] -> H2O2 [peroxisome] + trans,cis-2,13-eicosadienoyl-CoA [peroxisome]
   Genes: ACOX1

Genes: ACOX3, ACOX1, HADHA, EHHADH, ECI1, ECI2, ACAA1, HSD17B4, MYO5B